One subsystem of iJR904 (JBEI/jqmm), a genome-scale metabolic model of Escherichia coli str. K-12 substr. MG1655: 4 reactions and 4 genes.

1. Allantoinase, EC 3.5.2.5
   Allantoin + H2O => Allantoate + H  (cytosol)
   Genes: allB [b0512]

2. ALLTAH, EC 3.5.3.4
   Allantoate + H2O => Ureidoglycolate + Urea  (cytosol)
   Genes: allC [b0516]

3. Ureidoglycolate hydrolase, EC 3.5.3.19
   2 H + H2O + Ureidoglycolate => CO2 + Glyoxylate + 2 Ammonium  (cytosol)
   Genes: allA [b0505]

4. Cyanate aminohydrolase, EC 4.2.1.104
   Cyanate CNO + 3 H + Bicarbonate => 2 CO2 + Ammonium  (cytosol)
   Genes: cynS [b0340]

Subsystem: Nitrogen Metabolism